One subsystem of AGORA2 Streptococcus gallolyticus subsp gallolyticus ATCC 43143, a genome-scale metabolic model of Streptococcus gallolyticus subsp gallolyticus ATCC 43143, version 2.01: 4 reactions and 1 gene.

1. Glycochenodeoxycholate hydrolysis by bile salt hydrolase (EC 3.5.1.24)
   glycochenodeoxycholate + H2O => chenodeoxycholate + Glycine + H+  (extracellular space)
   Genes: 981539.3.801.peg

2. Glycocholate hydrolysis by bile salt hydrolase (EC 3.5.1.24)
   glycocholate + H2O => Cholate + Glycine + H+  (extracellular space)
   Genes: 981539.3.801.peg

3. Taurochenodeoxycholate hydrolysis by bile salt hydrolase (EC 3.5.1.24, EC 3.5.1.74)
   H2O + taurochenodeoxycholate => chenodeoxycholate + H+ + Taurine  (extracellular space)
   Genes: 981539.3.801.peg

4. Taurocholate hydrolysis by bile salt hydrolase (EC 3.5.1.24)
   H2O + taurocholate => Cholate + H+ + Taurine  (extracellular space)
   Genes: 981539.3.801.peg

Subsystem: Bile acid metabolism